AGORA2 Escherichia coli 8 0566: Glyoxylate and dicarboxylate metabolism
Organism: Escherichia coli 8 0566
21 reactions and 44 genes.

1. 2-Hydroxy-3-oxoadipate glyoxylate-lyase (carboxylating)
   2-Hydroxy-3-oxoadipate + CO2 <=> 2-Oxoglutarate + glyoxylate + H+  (cytosol)
   Genes: BE82_RS10765

2. glyoxalate carboligase, EC 4.1.1.47
   2 glyoxylate + H+ => 2-Hydroxy-3-oxopropanoate + CO2  (cytosol)
   Genes: BE82_RS18825 or WP_001096881.1

3. hydroxypyruvate isomerase, EC 5.3.1.22
   3-hydroxypyruvate <=> 2-Hydroxy-3-oxopropanoate  (cytosol)
   Genes: BE82_RS08110 or BE82_RS18820 or WP_000943544.1

4. tartronate semialdehyde reductase irreversible
   2-Hydroxy-3-oxopropanoate + H+ + NADH => D-glycerate + NAD+  (cytosol)
   Genes: (WP_001303675.1 or BE82_RS06275 or BE82_RS18815 or WP_000765839.1) or (WP_000765839.1 or WP_001303675.1 or BE82_RS06275 or BE82_RS18815)

5. Glycerate Kinase, EC 2.7.1.165, 2.7.1.31
   ATP + D-glycerate => D-Glycerate 2-phosphate + ADP + H+  (cytosol)
   Genes: WP_000789751.1 or BE82_RS09820 or BE82_RS13805

6. tartronate semialdehyde reductase, NADP, EC 1.1.1.60
   2-Hydroxy-3-oxopropanoate + H+ + NADPH <=> D-glycerate + NADP+  (cytosol)
   Genes: (BE82_RS06275 or BE82_RS18815 or WP_001303675.1 or WP_000765839.1) or (WP_001303675.1 or BE82_RS06275 or BE82_RS18815 or WP_000765839.1)

7. Glyoxylate Oxidase
   glyoxylate + H2O + NAD+ => 2 H+ + NADH + oxalate(2-)  (cytosol)
   Genes: WP_000153502.1 or WP_000183980.1 or WP_000138632.1

8. Glyoxylate synthase, reversible, EC 2.3.3.9
   CoA + H+ + L-malate <=> Acetyl-CoA + glyoxylate + H2O  (cytosol)
   Genes: 1005462.3.3129_45.peg or 1005462.3.4219_44.peg

9. Formate Dehydrogenase, EC 1.2.1.2
   Formate + NAD+ => CO2 + NADH  (cytosol)
   Genes: BE82_RS04500 or (BE82_RS04510 or BE82_RS04515) or BE82_RS04505 or BE82_RS14395 or (BE82_RS02465 or BE82_RS02470) or BE82_RS02480 or BE82_RS02475 or BE82_RS0121605 or BE82_RS02460 or WP_000115943.1

10. Formamide hydro-lyase
   Formamide <=> hydrogen cyanide + H2O  (cytosol)
   Genes: WP_001199390.1

11. Glycolaldehyde dehydrogenase, EC 1.2.1.21
   glycolaldehyde + H2O + NAD+ <=> glycolate + 2 H+ + NADH  (cytosol)
   Genes: BE82_RS14575

12. Glycolate oxidase, EC 1.1.3.15
   glycolate + O2 => glyoxylate + Hydrogen peroxide  (cytosol)
   Genes: (WP_000026117.1 or WP_000943100.1) or (BE82_RS06975 and unknown gene)

13. Glycolate oxidase, EC 1.1.3.15
   glycolate + Ubiquinone-8 => glyoxylate + Ubiquinol-8  (cytosol)
   Genes: BE82_RS06980 and BE82_RS06975 and BE82_RS0123355

14. Glycolate oxidase, EC 1.1.3.15
   glycolate + Menaquinone 8 => glyoxylate + Menaquinol 8  (cytosol)
   Genes: BE82_RS0123355 and BE82_RS06975 and BE82_RS06980

15. Glycolate oxidase, EC 1.1.3.15
   2-Demethylmenaquinone 8 + glycolate => 2-Demethylmenaquinol 8 + glyoxylate  (cytosol)
   Genes: BE82_RS0123355 and BE82_RS06975 and BE82_RS06980

16. lacaldehyde reductase (S-propane-1,2-diol forming), EC 1.1.1.77
   H+ + (S)-lactaldehyde + NADH <=> (S)-propane-1,2-diol + NAD+  (cytosol)
   Genes: (WP_000013588.1 or BE82_RS07850) or (WP_000013588.1 or BE82_RS07850)

17. Phosphoglycolate Phosphatase, EC 3.1.3.18
   2-phosphonatoglycolate(3-) + H2O => glycolate + phosphate  (cytosol)
   Genes: WP_001031729.1 or BE82_RS05015

18. (R,R)-tartrate carboxy-lyase (D-glycerate-forming), irreversible
   H+ + L-tartrate => CO2 + D-glycerate  (cytosol)
   Genes: BE82_RS13025 and BE82_RS13025

19. L(+)-tartrate dehydratase, EC 4.2.1.32
   L-tartrate => H2O + Oxaloacetate  (cytosol)
   Genes: BE82_RS06570 or BE82_RS06575

20. tartrate dehydrogenase, EC 1.1.1.93
   NAD+ + L-tartrate <=> H+ + NADH + Oxaloglycolate  (cytosol)
   Genes: (BE82_RS13025 and BE82_RS13025) or BE82_RS13025

21. meso-Tartaric acid:NAD+ oxidoreductase, EC 1.1.1.93
   NAD+ + meso-Tartrate <=> H+ + NADH + Oxaloglycolate  (cytosol)
   Genes: (BE82_RS13025 and BE82_RS13025) or BE82_RS13025

Genes: BE82_RS10765, BE82_RS04500, BE82_RS04510, BE82_RS04515, BE82_RS04505, BE82_RS14395, BE82_RS02465, BE82_RS02470, BE82_RS02480, BE82_RS02475, BE82_RS0121605, BE82_RS02460, WP_000115943.1, WP_001199390.1, BE82_RS14575, BE82_RS18825, WP_001096881.1, WP_000153502.1, WP_000183980.1, WP_000138632.1, 1005462.3.3129_45.peg, 1005462.3.4219_44.peg, WP_000789751.1, BE82_RS09820, BE82_RS13805, WP_000026117.1, WP_000943100.1, BE82_RS06975, BE82_RS06980, BE82_RS0123355, BE82_RS08110, BE82_RS18820, WP_000943544.1, WP_000013588.1, BE82_RS07850, WP_001031729.1, BE82_RS05015, BE82_RS13025, BE82_RS06570, BE82_RS06575, WP_001303675.1, BE82_RS06275, BE82_RS18815, WP_000765839.1